One subsystem of Lactobacillus plantarum strain Lp90 (Tjmoutinho/Lactobacillus), a genome-scale metabolic model of Lactiplantibacillus plantarum: 11 reactions and 18 genes.
The model file names no subsystems; reactions are grouped by the subsystem or pathway that their identifiers have in BiGG, VMH, KEGG or MetaCyc, so a group may be only a fragment of its pathway.

1. ATP:alpha-D-glucose-1-phosphate adenylyltransferase, EC 2.7.7.27
   ATP + Glucose-1-phosphate <-> PPi + ADPglucose  (cytosol)
   Genes: 1590_._142_._peg_._3272 and 1590_._142_._peg_._3273

2. alpha,alpha-Trehalose:orthophosphate beta-D-glucosyltransferase, EC 2.4.1.64
   Phosphate + TRHL <-> D-Glucose + beta-D-Glucose 1-phosphate  (cytosol)
   Genes: 1590_._142_._peg_._1562 or 1590_._142_._peg_._176

3. Maltose:phosphate 1-beta-D-glucosyltransferase, EC 2.4.1.8
   Phosphate + Maltose <-> D-Glucose + beta-D-Glucose 1-phosphate  (cytosol)
   Genes: 1590_._142_._peg_._1562 or 1590_._142_._peg_._176

4. alpha,alpha-Trehalose-6-phosphate phosphoglucohydrolase, EC 3.2.1.122, 3.2.1.93
   H2O + Trehalose 6-phosphate <-> D-Glucose + D-glucose-6-phosphate  (cytosol)
   Genes: 1590_._142_._peg_._2148 or 1590_._142_._peg_._247

5. Maltodextrin glucosidase (maltotriose), EC 2.4.1.8, 3.2.1.20
   H2O + Amylotriose <-> D-Glucose + Maltose  (cytosol)
   Genes: 1590_._142_._peg_._169 or 1590_._142_._peg_._183 or 1590_._142_._peg_._186 or 1590_._142_._peg_._3196

6. maltose glucohydrolase, EC 3.2.1.20
   H2O + Maltose -> 2 D-Glucose  (cytosol)
   Genes: (1590_._142_._peg_._169 or 1590_._142_._peg_._183 or 1590_._142_._peg_._186 or 1590_._142_._peg_._3196) or 1590_._142_._peg_._3116 or 1590_._142_._peg_._3200

7. beta-D-Glucose 1-phosphate 1,6-phosphomutase, EC 5.4.2.6
   beta-D-Glucose 1-phosphate <-> beta-D-Glucose 6-phosphate  (cytosol)
   Genes: (1590_._142_._peg_._26 or 1590_._142_._peg_._3280) or (1590_._142_._peg_._26 or 1590_._142_._peg_._3280)

8. cellobiose glucohydrolase, EC 3.2.1.21
   H2O + CELB -> 2 beta-D-Glucose  (cytosol)
   Genes: 1590_._142_._peg_._3198

9. 3-phospho-D-glyceroyl-phosphate:alpha-D-glucose-1-phosphate 6-phosphotransferase, EC 2.7.1.106
   H+ + Glucose-1-phosphate + 1,3-Bisphospho-D-glycerate <-> 3-Phosphoglycerate + alpha-D-glucose-1,6-biphosphate  (cytosol)
   Genes: 1590_._142_._peg_._1747

10. Maltose-6'-phosphate 6-phosphoglucohydrolase, EC 3.2.1.122
   H2O + maltose-6-phosphate -> D-Glucose + D-glucose-6-phosphate  (cytosol)
   Genes: 1590_._142_._peg_._3189 or 1590_._142_._peg_._3193

11. cellobiose glucohydrolase, EC 3.2.1.21, 3.2.1.74
   H2O + CELB -> 2 D-Glucose  (cytosol)
   Genes: 1590_._142_._peg_._3198

Subsystem: Starch and sucrose metabolism